Exchange/demand reaction in Streptococcus pneumoniae 23F
Subsystem of AGORA2 Streptococcus pneumoniae 23F, a genome-scale metabolic model of Streptococcus pneumoniae 23F, version 2.01. It holds 157 reactions and 108 genes.

1. Demand for ATP, Cytosolic
   ATP + H2O => ADP + H+ + phosphate  (cytosol)

2. DNA replication
   => DNA replication  (cytosol)
   Genes: Streptococcus_pneumoniae_23F__.RAST.CDS.824 and Streptococcus_pneumoniae_23F__.RAST.CDS.688 and Streptococcus_pneumoniae_23F__.RAST.CDS.1599 and Streptococcus_pneumoniae_23F__.RAST.CDS.470 and Streptococcus_pneumoniae_23F__.RAST.CDS.2133 and Streptococcus_pneumoniae_23F__.RAST.CDS.467 and unknown gene and Streptococcus_pneumoniae_23F__.RAST.CDS.1614 and Streptococcus_pneumoniae_23F__.RAST.CDS.1310 and Streptococcus_pneumoniae_23F__.RAST.CDS.2128 and Streptococcus_pneumoniae_23F__.RAST.CDS.2160 and Streptococcus_pneumoniae_23F__.RAST.CDS.1923 and Streptococcus_pneumoniae_23F__.RAST.CDS.687 and Streptococcus_pneumoniae_23F__.RAST.CDS.997 and Streptococcus_pneumoniae_23F__.RAST.CDS.456 and unknown gene and Streptococcus_pneumoniae_23F__.RAST.CDS.1851 and Streptococcus_pneumoniae_23F__.RAST.CDS.1058 and Streptococcus_pneumoniae_23F__.RAST.CDS.1267 and Streptococcus_pneumoniae_23F__.RAST.CDS.850 and Streptococcus_pneumoniae_23F__.RAST.CDS.425 and Streptococcus_pneumoniae_23F__.RAST.CDS.1057 and Streptococcus_pneumoniae_23F__.RAST.CDS.1572

3. Protein biosynthesis
   => Protein biosynthesis  (cytosol)
   Genes: Streptococcus_pneumoniae_23F__.RAST.CDS.485 and Streptococcus_pneumoniae_23F__.RAST.CDS.930 and Streptococcus_pneumoniae_23F__.RAST.CDS.219 and Streptococcus_pneumoniae_23F__.RAST.CDS.1999 and Streptococcus_pneumoniae_23F__.RAST.CDS.199 and Streptococcus_pneumoniae_23F__.RAST.CDS.1977 and Streptococcus_pneumoniae_23F__.RAST.CDS.213 and Streptococcus_pneumoniae_23F__.RAST.CDS.2213 and Streptococcus_pneumoniae_23F__.RAST.CDS.1426 and Streptococcus_pneumoniae_23F__.RAST.CDS.220 and Streptococcus_pneumoniae_23F__.RAST.CDS.1704 and Streptococcus_pneumoniae_23F__.RAST.CDS.198 and Streptococcus_pneumoniae_23F__.RAST.CDS.196 and Streptococcus_pneumoniae_23F__.RAST.CDS.903 and Streptococcus_pneumoniae_23F__.RAST.CDS.212 and Streptococcus_pneumoniae_23F__.RAST.CDS.203 and Streptococcus_pneumoniae_23F__.RAST.CDS.1990 and Streptococcus_pneumoniae_23F__.RAST.CDS.2169 and Streptococcus_pneumoniae_23F__.RAST.CDS.258 and Streptococcus_pneumoniae_23F__.RAST.CDS.214 and Streptococcus_pneumoniae_23F__.RAST.CDS.2140 and Streptococcus_pneumoniae_23F__.RAST.CDS.1821 and Streptococcus_pneumoniae_23F__.RAST.CDS.1150 and Streptococcus_pneumoniae_23F__.RAST.CDS.825 and Streptococcus_pneumoniae_23F__.RAST.CDS.204 and Streptococcus_pneumoniae_23F__.RAST.CDS.387 and unknown gene and Streptococcus_pneumoniae_23F__.RAST.CDS.211 and Streptococcus_pneumoniae_23F__.RAST.CDS.206 and Streptococcus_pneumoniae_23F__.RAST.CDS.1320 and Streptococcus_pneumoniae_23F__.RAST.CDS.936 and Streptococcus_pneumoniae_23F__.RAST.CDS.2015 and Streptococcus_pneumoniae_23F__.RAST.CDS.195 and Streptococcus_pneumoniae_23F__.RAST.CDS.1647 and Streptococcus_pneumoniae_23F__.RAST.CDS.1084 and Streptococcus_pneumoniae_23F__.RAST.CDS.1702 and Streptococcus_pneumoniae_23F__.RAST.CDS.2171 and Streptococcus_pneumoniae_23F__.RAST.CDS.2174 and Streptococcus_pneumoniae_23F__.RAST.CDS.223 and Streptococcus_pneumoniae_23F__.RAST.CDS.207 and Streptococcus_pneumoniae_23F__.RAST.CDS.209 and Streptococcus_pneumoniae_23F__.RAST.CDS.1976 and Streptococcus_pneumoniae_23F__.RAST.CDS.1873 and Streptococcus_pneumoniae_23F__.RAST.CDS.200 and Streptococcus_pneumoniae_23F__.RAST.CDS.2222 and Streptococcus_pneumoniae_23F__.RAST.CDS.2170 and Streptococcus_pneumoniae_23F__.RAST.CDS.65 and Streptococcus_pneumoniae_23F__.RAST.CDS.243 and Streptococcus_pneumoniae_23F__.RAST.CDS.1398 and Streptococcus_pneumoniae_23F__.RAST.CDS.201 and Streptococcus_pneumoniae_23F__.RAST.CDS.282 and Streptococcus_pneumoniae_23F__.RAST.CDS.1714 and Streptococcus_pneumoniae_23F__.RAST.CDS.996 and Streptococcus_pneumoniae_23F__.RAST.CDS.259 and Streptococcus_pneumoniae_23F__.RAST.CDS.998 and Streptococcus_pneumoniae_23F__.RAST.CDS.1029 and Streptococcus_pneumoniae_23F__.RAST.CDS.202 and Streptococcus_pneumoniae_23F__.RAST.CDS.1276 and Streptococcus_pneumoniae_23F__.RAST.CDS.205 and Streptococcus_pneumoniae_23F__.RAST.CDS.1692 and Streptococcus_pneumoniae_23F__.RAST.CDS.197 and Streptococcus_pneumoniae_23F__.RAST.CDS.215 and Streptococcus_pneumoniae_23F__.RAST.CDS.210 and Streptococcus_pneumoniae_23F__.RAST.CDS.283 and Streptococcus_pneumoniae_23F__.RAST.CDS.1220 and Streptococcus_pneumoniae_23F__.RAST.CDS.1070 and Streptococcus_pneumoniae_23F__.RAST.CDS.1367 and Streptococcus_pneumoniae_23F__.RAST.CDS.1290 and Streptococcus_pneumoniae_23F__.RAST.CDS.1653 and Streptococcus_pneumoniae_23F__.RAST.CDS.1319 and Streptococcus_pneumoniae_23F__.RAST.CDS.221 and Streptococcus_pneumoniae_23F__.RAST.CDS.995 and Streptococcus_pneumoniae_23F__.RAST.CDS.1425 and Streptococcus_pneumoniae_23F__.RAST.CDS.1095 and Streptococcus_pneumoniae_23F__.RAST.CDS.1874 and Streptococcus_pneumoniae_23F__.RAST.CDS.208 and Streptococcus_pneumoniae_23F__.RAST.CDS.2138

4. RNA transcription
   => RNA transcription  (cytosol)
   Genes: Streptococcus_pneumoniae_23F__.RAST.CDS.1280 and unknown gene and Streptococcus_pneumoniae_23F__.RAST.CDS.1788 and Streptococcus_pneumoniae_23F__.RAST.CDS.1578 and Streptococcus_pneumoniae_23F__.RAST.CDS.1579 and Streptococcus_pneumoniae_23F__.RAST.CDS.1600 and Streptococcus_pneumoniae_23F__.RAST.CDS.222 and Streptococcus_pneumoniae_23F__.RAST.CDS.2062 and Streptococcus_pneumoniae_23F__.RAST.CDS.982 and Streptococcus_pneumoniae_23F__.RAST.CDS.1789 and unknown gene and Streptococcus_pneumoniae_23F__.RAST.CDS.1676 and Streptococcus_pneumoniae_23F__.RAST.CDS.1922

Boundary reactions, cytosol, leaves the system: 5-deoxyribose; 5-Methylthio-D-ribose; Hydroquinone; Sodium; KDO(2)-lipid IV(A) with laurate; Ubiquinol-8; teichuronic acid (GlcA + GalNac, 45 repeating unit).

Boundary reactions, cytosol, both ways: 4,5-dihydroxy-2,3-pentanedione; Produced biomass; Peptidoglycan polymer (n-1 subunits).

Boundary reactions, extracellular space, both ways: meso-2,6-Diaminoheptanedioate; 4-Aminobenzoate; 4-Amino-5-hydroxymethyl-2-methylpyrimidine; 7-Aminoclonazepam; Tyr-194 of apo-glycogenin protein (primer for glycogen synthesis); Acetate; Acetaldehyde; N-acetyl-D-glucosamine; N-acetylneuraminate; Adenine; Adenosylcobalamin; L-alanine; L-alanyl-L-aspartate; L-alanyl-L-glutamine; L-alanyl-L-glutamate; L-alanylglycine; L-alanyl-L-histidine; L-alanyl-L-leucine; L-alanyl-L-threonine; 7-Amino Nitrozepam; L-arabinose; Arbutin; L-arginine; L-asparagine; L-aspartate; Biotin; calcium(2+); Cadmium; cellobiose; L-cysteinylglycine; Chloramphenicol; Chloride; Carbon dioxide; Co2+; Cu2+; L-cysteine; Clonazepam; Gemcitabine; 2,2-Difluorodeoxyuridine; Ethanol; formaldehyde; Fe2+; Fe3+; Folate; Formate; D-Fructose; D-Galactose; galactitol; D-Glucosamine; glycolaldehyde; D-glucose; D-glucuronate; L-glutamine; L-glutamate; Glycine; Glycyl-L-asparagine; Glycyl-L-aspartate; glycine betaine; Glycerol; Gly-Cys; Glycyl-L-glutamine; Glycyl-L-glutamate; glycogen, structure 2 (glycogenin-1,6-{7[1,4-Glc], 4[1,4-Glc]}); glycogen, structure 4 (glycogenin-1,6-{2[1,4-Glc], [1,4-Glc]}); glycogen, structure 5 (glycogenin-2[1,4-Glc]); Glycylleucine; Glycyl-L-methionine; Glycylphenylalanine; Glycylproline; Glycyl-L-tyrosine; proton; Water; Hydrogen sulfide; hyaluronan; hyaluronan degradation product 1; hyaluronan biosynthesis, precursor 1; Hg2+; L-histidine; L-isoleucine; Chicory inulin; potassium; Kestose (2 fru, 1 glc inulin-type fructo-oligosaccharide); Kestopentaose (4 fru, 1 glc inulin-type fructo-oligosaccharide); Kestotetraose (3 fru, 1 glc inulin-type fructo-oligosaccharide); L-lactate; Lactulose; Lactose; L-leucine; L-lysine; Maltose; Maltohexaose; maltotriose; D-Mannose; mannotriose (beta-1,4); D-Methionine; L-methionine; L-methionyl-L-alanine; L-methionine-R-sulfoxide; L-Methionine Sulfoxide; magnesium; Mn2+; D-Mannitol; Menaquinone 7; Sodium; Nicotinate; Nicotinamide; Nitrosochloramphenicol; Ammonium; NMN; Nitrate; Nitrazepam, Benzalin, Neozepam; O2; Ornithine; Lead; L-phenylalanine; Protoheme; hydrogenphosphate; (R)-Pantothenate; L-proline; Putrescine; Pyridoxine; Ubiquinone-8; Raffinose; Riboflavin; Salicin; D-glucitol; sulfate; Spermidine; Succinate; Sucrose; Thiamin; L-threonine; trimethylamine; Trimethylamine N-oxide; Trehalose; L-tryptophan; L-tyrosine; uracil; Urea; L-valine; Xanthine; aldehydo-D-xylose; Zinc.

Genes: Streptococcus_pneumoniae_23F__.RAST.CDS.824, Streptococcus_pneumoniae_23F__.RAST.CDS.688, Streptococcus_pneumoniae_23F__.RAST.CDS.1599, Streptococcus_pneumoniae_23F__.RAST.CDS.470, Streptococcus_pneumoniae_23F__.RAST.CDS.2133, Streptococcus_pneumoniae_23F__.RAST.CDS.467, Streptococcus_pneumoniae_23F__.RAST.CDS.1614, Streptococcus_pneumoniae_23F__.RAST.CDS.1310, Streptococcus_pneumoniae_23F__.RAST.CDS.2128, Streptococcus_pneumoniae_23F__.RAST.CDS.2160, Streptococcus_pneumoniae_23F__.RAST.CDS.1923, Streptococcus_pneumoniae_23F__.RAST.CDS.687, Streptococcus_pneumoniae_23F__.RAST.CDS.997, Streptococcus_pneumoniae_23F__.RAST.CDS.456, Streptococcus_pneumoniae_23F__.RAST.CDS.1851, Streptococcus_pneumoniae_23F__.RAST.CDS.1058, Streptococcus_pneumoniae_23F__.RAST.CDS.1267, Streptococcus_pneumoniae_23F__.RAST.CDS.850, Streptococcus_pneumoniae_23F__.RAST.CDS.425, Streptococcus_pneumoniae_23F__.RAST.CDS.1057, Streptococcus_pneumoniae_23F__.RAST.CDS.1572, Streptococcus_pneumoniae_23F__.RAST.CDS.485, Streptococcus_pneumoniae_23F__.RAST.CDS.930, Streptococcus_pneumoniae_23F__.RAST.CDS.219, Streptococcus_pneumoniae_23F__.RAST.CDS.1999, Streptococcus_pneumoniae_23F__.RAST.CDS.199, Streptococcus_pneumoniae_23F__.RAST.CDS.1977, Streptococcus_pneumoniae_23F__.RAST.CDS.213, Streptococcus_pneumoniae_23F__.RAST.CDS.2213, Streptococcus_pneumoniae_23F__.RAST.CDS.1426, Streptococcus_pneumoniae_23F__.RAST.CDS.220, Streptococcus_pneumoniae_23F__.RAST.CDS.1704, Streptococcus_pneumoniae_23F__.RAST.CDS.198, Streptococcus_pneumoniae_23F__.RAST.CDS.196, Streptococcus_pneumoniae_23F__.RAST.CDS.903, Streptococcus_pneumoniae_23F__.RAST.CDS.212, Streptococcus_pneumoniae_23F__.RAST.CDS.203, Streptococcus_pneumoniae_23F__.RAST.CDS.1990, Streptococcus_pneumoniae_23F__.RAST.CDS.2169, Streptococcus_pneumoniae_23F__.RAST.CDS.258, Streptococcus_pneumoniae_23F__.RAST.CDS.214, Streptococcus_pneumoniae_23F__.RAST.CDS.2140, Streptococcus_pneumoniae_23F__.RAST.CDS.1821, Streptococcus_pneumoniae_23F__.RAST.CDS.1150, Streptococcus_pneumoniae_23F__.RAST.CDS.825, Streptococcus_pneumoniae_23F__.RAST.CDS.204, Streptococcus_pneumoniae_23F__.RAST.CDS.387, Streptococcus_pneumoniae_23F__.RAST.CDS.211, Streptococcus_pneumoniae_23F__.RAST.CDS.206, Streptococcus_pneumoniae_23F__.RAST.CDS.1320, Streptococcus_pneumoniae_23F__.RAST.CDS.936, Streptococcus_pneumoniae_23F__.RAST.CDS.2015, Streptococcus_pneumoniae_23F__.RAST.CDS.195, Streptococcus_pneumoniae_23F__.RAST.CDS.1647, Streptococcus_pneumoniae_23F__.RAST.CDS.1084, Streptococcus_pneumoniae_23F__.RAST.CDS.1702, Streptococcus_pneumoniae_23F__.RAST.CDS.2171, Streptococcus_pneumoniae_23F__.RAST.CDS.2174, Streptococcus_pneumoniae_23F__.RAST.CDS.223, Streptococcus_pneumoniae_23F__.RAST.CDS.207, Streptococcus_pneumoniae_23F__.RAST.CDS.209, Streptococcus_pneumoniae_23F__.RAST.CDS.1976, Streptococcus_pneumoniae_23F__.RAST.CDS.1873, Streptococcus_pneumoniae_23F__.RAST.CDS.200, Streptococcus_pneumoniae_23F__.RAST.CDS.2222, Streptococcus_pneumoniae_23F__.RAST.CDS.2170, Streptococcus_pneumoniae_23F__.RAST.CDS.65, Streptococcus_pneumoniae_23F__.RAST.CDS.243, Streptococcus_pneumoniae_23F__.RAST.CDS.1398, Streptococcus_pneumoniae_23F__.RAST.CDS.201, Streptococcus_pneumoniae_23F__.RAST.CDS.282, Streptococcus_pneumoniae_23F__.RAST.CDS.1714, Streptococcus_pneumoniae_23F__.RAST.CDS.996, Streptococcus_pneumoniae_23F__.RAST.CDS.259, Streptococcus_pneumoniae_23F__.RAST.CDS.998, Streptococcus_pneumoniae_23F__.RAST.CDS.1029, Streptococcus_pneumoniae_23F__.RAST.CDS.202, Streptococcus_pneumoniae_23F__.RAST.CDS.1276, Streptococcus_pneumoniae_23F__.RAST.CDS.205, Streptococcus_pneumoniae_23F__.RAST.CDS.1692, Streptococcus_pneumoniae_23F__.RAST.CDS.197, Streptococcus_pneumoniae_23F__.RAST.CDS.215, Streptococcus_pneumoniae_23F__.RAST.CDS.210, Streptococcus_pneumoniae_23F__.RAST.CDS.283, Streptococcus_pneumoniae_23F__.RAST.CDS.1220, Streptococcus_pneumoniae_23F__.RAST.CDS.1070, Streptococcus_pneumoniae_23F__.RAST.CDS.1367, Streptococcus_pneumoniae_23F__.RAST.CDS.1290, Streptococcus_pneumoniae_23F__.RAST.CDS.1653, Streptococcus_pneumoniae_23F__.RAST.CDS.1319, Streptococcus_pneumoniae_23F__.RAST.CDS.221, Streptococcus_pneumoniae_23F__.RAST.CDS.995, Streptococcus_pneumoniae_23F__.RAST.CDS.1425, Streptococcus_pneumoniae_23F__.RAST.CDS.1095, Streptococcus_pneumoniae_23F__.RAST.CDS.1874, Streptococcus_pneumoniae_23F__.RAST.CDS.208, Streptococcus_pneumoniae_23F__.RAST.CDS.2138, Streptococcus_pneumoniae_23F__.RAST.CDS.1280, Streptococcus_pneumoniae_23F__.RAST.CDS.1788, Streptococcus_pneumoniae_23F__.RAST.CDS.1578, Streptococcus_pneumoniae_23F__.RAST.CDS.1579, Streptococcus_pneumoniae_23F__.RAST.CDS.1600, Streptococcus_pneumoniae_23F__.RAST.CDS.222, Streptococcus_pneumoniae_23F__.RAST.CDS.2062, Streptococcus_pneumoniae_23F__.RAST.CDS.982, Streptococcus_pneumoniae_23F__.RAST.CDS.1789, Streptococcus_pneumoniae_23F__.RAST.CDS.1676, Streptococcus_pneumoniae_23F__.RAST.CDS.1922